Biosynthesis of secondary metabolites - Raineyella fluvialis (part 2 of 2)
KEGG pathway rain01110
Organism: Raineyella fluvialis (Prokaryotes > Bacteria > Actinomycetota > Raineyella)
Derived from the reference map by orthology, which does not show that the pathway is active here.

## Further reactions
  Malonyl-CoA <=> Dodecanoyl-[acyl-carrier protein]. Malonyl-CoA + Acetyl-CoA <=> Dodecanoyl-[acyl-carrier protein] (R11671). Catalysed by 3-oxoacyl-[acyl-carrier protein] reductase: Rai3103_01370, Rai3103_07815, fabG (Rai3103_16525).
  Phosphoenolpyruvate + Glycerone <=> Pyruvate + Glycerone phosphate (R01012, EC 2.7.1.121). Catalysed by phosphoenolpyruvate---glycerone phosphotransferase subunit DhaK: dhaK (Rai3103_04575).
  Pyruvate <=> Phosphoenolpyruvate. ATP + Pyruvate + H2O <=> AMP + Phosphoenolpyruvate + Orthophosphate (R00199, EC 2.7.9.2). Catalysed by pyruvate, water dikinase: Rai3103_05140.
  Pyruvate <=> Phosphoenolpyruvate. ATP + Pyruvate <=> ADP + Phosphoenolpyruvate (R00200, EC 2.7.1.40). Catalysed by pyruvate kinase: pyk (Rai3103_11830).
  Pyruvate <=> Acetyl-CoA. Pyruvate + CoA + NAD+ <=> Acetyl-CoA + CO2 + NADH + H+ (R00209, EC 1.2.1.104). Catalysed by dihydrolipoyl dehydrogenase: lpdA.
  Pyruvate <=> Acetyl-CoA. 2 Reduced ferredoxin + Acetyl-CoA + CO2 + 2 H+ <=> 2 Oxidized ferredoxin + Pyruvate + CoA (R01196, EC 1.2.7.1, 1.2.7.11). Catalysed by 2-oxoglutarate/2-oxoacid ferredoxin oxidoreductase subunit alpha: Rai3103_02830; 2-oxoglutarate/2-oxoacid ferredoxin oxidoreductase subunit beta: Rai3103_02835; pyruvate-ferredoxin/flavodoxin oxidoreductase: nifJ (Rai3103_06875).
  Oxaloacetate <=> Phosphoenolpyruvate. GTP + Oxaloacetate <=> GDP + Phosphoenolpyruvate + CO2 (R00431, EC 4.1.1.32). Catalysed by phosphoenolpyruvate carboxykinase (GTP): Rai3103_03695.
  Oxaloacetate <=> Phosphoenolpyruvate. ITP + Oxaloacetate <=> IDP + Phosphoenolpyruvate + CO2 (R00726, EC 4.1.1.32). Catalysed by phosphoenolpyruvate carboxykinase (GTP): Rai3103_03695.
  Sinapyl alcohol <=> Syringyl lignin (R03919, EC 1.11.1.21). Catalysed by catalase-peroxidase: katG (Rai3103_05495).
  L-Tyrosine <=> 3-(4-Hydroxyphenyl)pyruvate. L-Tyrosine + 2-Oxoglutarate <=> 3-(4-Hydroxyphenyl)pyruvate + L-Glutamate (R00734, EC 2.6.1.57, 2.6.1.9). Catalysed by histidinol-phosphate aminotransferase: Rai3103_09925; aromatic-amino-acid transaminase: Rai3103_05485.
  Coniferyl alcohol <=> Guaiacyl lignin (R02596, EC 1.11.1.21). Catalysed by catalase-peroxidase: katG.
  4-Coumaryl alcohol <=> p-Hydroxyphenyl lignin (R04007, EC 1.11.1.21). Catalysed by catalase-peroxidase: katG.
  Isopentenyl diphosphate + Geranyl diphosphate <=> 2-cis,6-trans-Farnesyl diphosphate. Geranyl diphosphate + Isopentenyl diphosphate <=> 2-cis,6-trans-Farnesyl diphosphate + Diphosphate (R08528, EC 2.5.1.68). Catalysed by short-chain Z-isoprenyl diphosphate synthase: Rai3103_10930.
  Dimethylallyl diphosphate <=> tRNA containing 6-isopentenyladenosine. Dimethylallyl diphosphate + tRNA adenine <=> Diphosphate + tRNA containing 6-isopentenyladenosine (R01122, EC 2.5.1.75). Catalysed by tRNA dimethylallyltransferase: miaA (Rai3103_15530).
  Dimethylallyl diphosphate <=> 1-Hydroxy-2-methyl-2-butenyl 4-diphosphate. Dimethylallyl diphosphate + 2 Oxidized ferredoxin + H2O <=> 1-Hydroxy-2-methyl-2-butenyl 4-diphosphate + 2 Reduced ferredoxin + 2 H+ (R08210, EC 1.17.7.4). Catalysed by 4-hydroxy-3-methylbut-2-en-1-yl diphosphate reductase: Rai3103_10985.
  Menaquinone <=> Menaquinol. Menaquinone + H+ + NADH <=> Menaquinol + NAD+ (R02964, EC 1.6.5.2). Catalysed by NAD(P)H dehydrogenase (quinone): Rai3103_03590, Rai3103_14095.
  Phylloquinol <=> Phylloquinone. Phylloquinone + NADH + H+ <=> Phylloquinol + NAD+ (R03816, EC 1.6.5.2). Catalysed by NAD(P)H dehydrogenase (quinone): Rai3103_03590, Rai3103_14095.
  2-Oxoglutarate <=> Succinyl-CoA. 2 Reduced ferredoxin + Succinyl-CoA + CO2 + 2 H+ <=> 2 Oxidized ferredoxin + 2-Oxoglutarate + CoA (R01197, EC 1.2.7.11, 1.2.7.3). Catalysed by 2-oxoglutarate/2-oxoacid ferredoxin oxidoreductase subunit alpha: Rai3103_02830; 2-oxoglutarate/2-oxoacid ferredoxin oxidoreductase subunit beta: Rai3103_02835.
  2-Oxoglutarate <=> Succinyl-CoA. 2-Oxoglutarate + CoA + NAD+ <=> Succinyl-CoA + CO2 + NADH + H+ (R08549, EC 1.2.1.105). Catalysed by dihydrolipoyl dehydrogenase: lpdA.
  L-Glutamate <=> 2-Oxoglutarate. 2 L-Glutamate + NADP+ <=> L-Glutamine + 2-Oxoglutarate + NADPH + H+ (R00114, EC 1.4.1.13). Catalysed by glutamate synthase (NADPH) small chain: gltD (Rai3103_13475).
  L-Glutamate <=> L-Glutamyl 5-phosphate. ATP + L-Glutamate <=> ADP + L-Glutamyl 5-phosphate (R00239, EC 2.7.2.11). Catalysed by glutamate 5-kinase: Rai3103_12010.
  L-Glutamate <=> N-Acetyl-L-glutamate. Acetyl-CoA + L-Glutamate <=> CoA + N-Acetyl-L-glutamate (R00259, EC 2.3.1.1). Catalysed by glutamate N-acetyltransferase / amino-acid N-acetyltransferase: argJ (Rai3103_15945).
  N-Acetyl-L-glutamate <=> N-Acetyl-L-glutamate 5-phosphate. ATP + N-Acetyl-L-glutamate <=> ADP + N-Acetyl-L-glutamate 5-phosphate (R02649, EC 2.7.2.8). Catalysed by acetylglutamate kinase: argB (Rai3103_15940).
  Uroporphyrinogen I <=> Coproporphyrinogen I. Uroporphyrinogen I <=> Coproporphyrinogen I + 4 CO2 (R04972, EC 4.1.1.37). Catalysed by uroporphyrinogen decarboxylase: hemE.
  Coproporphyrinogen III <=> Coproporphyrin III. Coproporphyrinogen III + 3 Oxygen <=> Coproporphyrin III + 3 Hydrogen peroxide (R04178, EC 1.3.3.15). Catalysed by protoporphyrinogen/coproporphyrinogen III oxidase: hemG.
  Protoporphyrin <=> Magnesium protoporphyrin. ATP + Protoporphyrin + Magnesium cation + H2O <=> ADP + Orthophosphate + Magnesium protoporphyrin + 2 H+ (R03877, EC 6.6.1.1). Catalysed by magnesium chelatase subunit D: Rai3103_07535; magnesium chelatase subunit I: Rai3103_04205.
  Heme <=> Heme O. Heme + H2O + trans,trans-Farnesyl diphosphate <=> Heme O + Diphosphate (R07411, EC 2.5.1.141). Catalysed by heme o synthase: Rai3103_11985.
  Heme O <=> Heme A. Heme O + H2O + 2 Acceptor <=> Heme A + 2 Reduced acceptor (R07412, EC 1.17.99.9). Catalysed by heme a synthase: Rai3103_08540, Rai3103_16630.
  3-Phospho-D-glycerate <=> 3-Phospho-D-glyceroyl phosphate. ATP + 3-Phospho-D-glycerate <=> ADP + 3-Phospho-D-glyceroyl phosphate (R01512, EC 2.7.2.3). Catalysed by phosphoglycerate kinase: pgk (Rai3103_11940).
  3-Phospho-D-glycerate <=> 3-Phosphonooxypyruvate. 3-Phospho-D-glycerate + NAD+ <=> 3-Phosphonooxypyruvate + NADH + H+ (R01513, EC 1.1.1.95). Catalysed by D-3-phosphoglycerate dehydrogenase / 2-oxoglutarate reductase: serA (Rai3103_13095).
  L-Serine <=> Pyruvate. L-Serine <=> Pyruvate + Ammonia (R00220, EC 4.3.1.17). Catalysed by L-serine dehydratase: Rai3103_05760.
  O-Phospho-L-serine <=> 3-Phosphonooxypyruvate. O-Phospho-L-serine + 2-Oxoglutarate <=> 3-Phosphonooxypyruvate + L-Glutamate (R04173, EC 2.6.1.52). Catalysed by phosphoserine aminotransferase: Rai3103_10370.
  2-(2'-Methylthio)ethylmalic acid <=> 3-(2'-Methylthio)ethylmalic acid (R08620, EC 4.2.1.170). Catalysed by 3-isopropylmalate/(R)-2-methylmalate dehydratase large subunit: leuC.
  2-Oxo-5-methylthiopentanoic acid <=> Homomethionine. 2-Oxo-5-methylthiopentanoic acid + L-Amino acid <=> Homomethionine + 2-Oxo acid (R08622, EC 2.6.1.-). Catalysed by branched-chain amino acid aminotransferase: Rai3103_15745.
  D-Glycerate <=> 2-Phospho-D-glycerate. D-Glycerate + ATP <=> 2-Phospho-D-glycerate + ADP (R08572, EC 2.7.1.165). Catalysed by glycerate 2-kinase: Rai3103_06475, Rai3103_11530.
  2-Phospho-D-glycerate <=> Phosphoenolpyruvate. 2-Phospho-D-glycerate <=> Phosphoenolpyruvate + H2O (R00658, EC 4.2.1.11). Catalysed by enolase 1/2/3: Rai3103_10720.
  2-Phospho-D-glycerate <=> 3-Phospho-D-glycerate (R01518, EC 5.4.2.11). Catalysed by 2,3-bisphosphoglycerate-dependent phosphoglycerate mutase: Rai3103_10185.
  Ammonia <=> Carbamoyl phosphate. ATP + Ammonia + HCO3- <=> ADP + Carbamoyl phosphate + H2O (R00150, EC 2.7.2.2). Catalysed by carbamate kinase: arcC (Rai3103_06520).
  Ammonia <=> L-Glutamine. L-Glutamine + H2O <=> L-Glutamate + Ammonia (R00256, EC 3.5.1.2, 6.3.5.5). Catalysed by carbamoyl-phosphate synthase small subunit: carA; phosphoribosylformylglycinamidine synthase subunit PurQ / glutaminase: purQ (Rai3103_09295).
  L-Proline <=> (S)-1-Pyrroline-5-carboxylate. L-Proline + NAD+ <=> (S)-1-Pyrroline-5-carboxylate + NADH + H+ (R01248, EC 1.5.1.2). Catalysed by pyrroline-5-carboxylate reductase: Rai3103_09975.
  L-Proline <=> (S)-1-Pyrroline-5-carboxylate. L-Proline + NADP+ <=> (S)-1-Pyrroline-5-carboxylate + NADPH + H+ (R01251, EC 1.5.1.2). Catalysed by pyrroline-5-carboxylate reductase: Rai3103_09975.
  ATP + Glycerol <=> ADP + sn-Glycerol 3-phosphate (R00847, EC 2.7.1.30). Catalysed by glycerol kinase: glpK (Rai3103_00115).
  Links sn-Glycerol 3-phosphate and Glycerol. sn-Glycerol 3-phosphate + H2O <=> Glycerol + Orthophosphate (R00841, EC 3.1.3.21). Catalysed by glycerol-1-phosphatase: Rai3103_15885.
  Phosphatidate <=> 1-Acyl-sn-glycerol 3-phosphate. Phosphatidate + CoA <=> 1-Acyl-sn-glycerol 3-phosphate + Acyl-CoA (R02241, EC 2.3.1.51). Catalysed by 1-acyl-sn-glycerol-3-phosphate acyltransferase: Rai3103_05580, Rai3103_11635, Rai3103_13840.
  Phosphatidylcholine <=> 1,2-Diacyl-sn-glycerol. Phosphatidylcholine + H2O <=> 1,2-Diacyl-sn-glycerol + Choline phosphate (R01312, EC 3.1.4.3). Catalysed by phospholipase C: Rai3103_01945, Rai3103_14045.
  1,2-Diacyl-sn-glycerol <=> Phosphatidate. ATP + 1,2-Diacyl-sn-glycerol <=> ADP + Phosphatidate (R02240, EC 2.7.1.107). Catalysed by diacylglycerol kinase (ATP): Rai3103_03765, Rai3103_11105, Rai3103_15795.
  Links Triacylglycerol and 1,2-Diacyl-sn-glycerol. Triacylglycerol + CoA <=> 1,2-Diacyl-sn-glycerol + Acyl-CoA (R02251, EC 2.3.1.20). Catalysed by wax synthase / diacylglycerol O-acyltransferase: Rai3103_02215.
  Phosphatidylethanolamine <=> 1,2-Diacyl-sn-glycerol. Phosphatidylethanolamine + H2O <=> 1,2-Diacyl-sn-glycerol + Ethanolamine phosphate (R02052, EC 3.1.4.3). Catalysed by phospholipase C: Rai3103_01945, Rai3103_14045.
  ADP <=> ATP. ATP + NDP <=> ADP + Nucleoside triphosphate (R00331, EC 2.7.4.6). Catalysed by nucleoside-diphosphate kinase: Rai3103_16715.
  L-Ornithine <=> L-Glutamate 5-semialdehyde. L-Ornithine + 2-Oxoglutarate <=> L-Glutamate 5-semialdehyde + L-Glutamate (R00667, EC 2.6.1.13). Catalysed by ornithine--oxo-acid transaminase: rocD (Rai3103_11035).
  L-Glutamate 5-semialdehyde <=> L-Glutamyl 5-phosphate. L-Glutamate 5-semialdehyde + Orthophosphate + NADP+ <=> L-Glutamyl 5-phosphate + NADPH + H+ (R03313, EC 1.2.1.41). Catalysed by glutamate-5-semialdehyde dehydrogenase: Rai3103_12020.
  N-Acetyl-L-glutamate 5-semialdehyde <=> N-Acetyl-L-glutamate 5-phosphate. N-Acetyl-L-glutamate 5-semialdehyde + Orthophosphate + NADP+ <=> N-Acetyl-L-glutamate 5-phosphate + NADPH + H+ (R03443, EC 1.2.1.38). Catalysed by N-acetyl-gamma-glutamyl-phosphate reductase: Rai3103_15950.
  sn-Glycerol 3-phosphate <=> Glycerone phosphate. sn-Glycerol 3-phosphate + NAD+ <=> Glycerone phosphate + NADH + H+ (R00842, EC 1.1.1.94). Catalysed by glycerol-3-phosphate dehydrogenase (NAD(P)+): Rai3103_15635.
  sn-Glycerol 3-phosphate <=> Glycerone phosphate. sn-Glycerol 3-phosphate + NADP+ <=> Glycerone phosphate + NADPH + H+ (R00844, EC 1.1.1.94). Catalysed by glycerol-3-phosphate dehydrogenase (NAD(P)+): Rai3103_15635.
  sn-Glycerol 3-phosphate <=> Glycerone phosphate. sn-Glycerol 3-phosphate + FAD <=> Glycerone phosphate + FADH2 (R00848, EC 1.1.5.3). Catalysed by glycerol-3-phosphate dehydrogenase: Rai3103_02990, Rai3103_05740.
  D-Ribulose 5-phosphate <=> D-Xylulose 5-phosphate (R01529, EC 5.1.3.1). Catalysed by ribulose-phosphate 3-epimerase: rpe (Rai3103_13765).
  2-Polyprenyl-6-methoxy-1,4-benzoquinone <=> 2-Polyprenyl-3-methyl-6-methoxy-1,4-benzoquinone. 2-Polyprenyl-6-methoxy-1,4-benzoquinone + S-Adenosyl-L-methionine <=> 2-Polyprenyl-3-methyl-6-methoxy-1,4-benzoquinone + S-Adenosyl-L-homocysteine (R08774). Catalysed by demethylmenaquinone methyltransferase / 2-methoxy-6-polyprenyl-1,4-benzoquinol methylase: Rai3103_02955.
  D-Fructose 6-phosphate <=> D-Fructose 1,6-bisphosphate. ATP + D-Fructose 6-phosphate <=> ADP + D-Fructose 1,6-bisphosphate (R00756, EC 2.7.1.11). Catalysed by ATP-dependent phosphofructokinase / diphosphate-dependent phosphofructokinase: Rai3103_09075.
  D-Fructose 1,6-bisphosphate <=> Glycerone phosphate + D-Glyceraldehyde 3-phosphate (R01068, EC 4.1.2.13). Catalysed by fructose-bisphosphate aldolase, class II: fbaA (Rai3103_09185); fructose-bisphosphate aldolase, class I: Rai3103_03465.
  D-Glyceraldehyde 3-phosphate <=> Glycerone phosphate (R01015, EC 5.3.1.1). Catalysed by triosephosphate isomerase (TIM): Rai3103_07415.
  D-Glyceraldehyde 3-phosphate <=> 3-Phospho-D-glyceroyl phosphate. D-Glyceraldehyde 3-phosphate + Orthophosphate + NAD+ <=> 3-Phospho-D-glyceroyl phosphate + NADH + H+ (R01061, EC 1.2.1.12). Catalysed by glyceraldehyde 3-phosphate dehydrogenase (phosphorylating): gap (Rai3103_06340), gap (Rai3103_11935).
  D-Glyceraldehyde 3-phosphate + D-Fructose 6-phosphate <=> D-Erythrose 4-phosphate + D-Xylulose 5-phosphate. D-Fructose 6-phosphate + D-Glyceraldehyde 3-phosphate <=> D-Erythrose 4-phosphate + D-Xylulose 5-phosphate (R01067, EC 2.2.1.1). Catalysed by transketolase: Rai3103_04475, Rai3103_04480, Rai3103_05820, Rai3103_05825, Rai3103_06440, Rai3103_06445, Rai3103_11980.
  D-Glyceraldehyde 3-phosphate + Sedoheptulose 7-phosphate <=> D-Xylulose 5-phosphate + D-Ribose 5-phosphate. Sedoheptulose 7-phosphate + D-Glyceraldehyde 3-phosphate <=> D-Ribose 5-phosphate + D-Xylulose 5-phosphate (R01641, EC 2.2.1.1). Catalysed by transketolase: Rai3103_04475, Rai3103_04480, Rai3103_05820, Rai3103_05825, Rai3103_06440, Rai3103_06445, Rai3103_11980.
  D-Ribose 5-phosphate <=> 5-Phospho-alpha-D-ribose 1-diphosphate. ATP + D-Ribose 5-phosphate <=> AMP + 5-Phospho-alpha-D-ribose 1-diphosphate (R01049, EC 2.7.6.1). Catalysed by ribose-phosphate pyrophosphokinase: Rai3103_10675.
  D-Ribose 5-phosphate <=> D-Ribulose 5-phosphate (R01056, EC 5.3.1.6). Catalysed by ribose 5-phosphate isomerase A: rpiA (Rai3103_05800); ribose 5-phosphate isomerase B: Rai3103_00155, Rai3103_01390, Rai3103_05080, Rai3103_05840.
  D-Glyceraldehyde 3-phosphate + Sedoheptulose 7-phosphate <=> D-Erythrose 4-phosphate + D-Fructose 6-phosphate. Sedoheptulose 7-phosphate + D-Glyceraldehyde 3-phosphate <=> D-Erythrose 4-phosphate + D-Fructose 6-phosphate (R08575, EC 2.2.1.2). Catalysed by transaldolase: tal (Rai3103_11975).
  D-Fructose 6-phosphate <=> D-Fructose 1,6-bisphosphate. D-Fructose 1,6-bisphosphate + H2O <=> D-Fructose 6-phosphate + Orthophosphate (R00762, EC 3.1.3.11). Catalysed by fructose-1,6-bisphosphatase II: glpX (Rai3103_14525).
  D-Fructose 6-phosphate <=> D-Fructose 1,6-bisphosphate. Diphosphate + D-Fructose 6-phosphate <=> Orthophosphate + D-Fructose 1,6-bisphosphate (R00764, EC 2.7.1.90). Catalysed by diphosphate-dependent phosphofructokinase: Rai3103_14990; ATP-dependent phosphofructokinase / diphosphate-dependent phosphofructokinase: Rai3103_09075.
  L-2-Aminoadipate <=> 2-Oxoadipate. L-2-Aminoadipate + 2-Oxoglutarate <=> 2-Oxoadipate + L-Glutamate (R01939, EC 2.6.1.39). Catalysed by 2-aminoadipate transaminase: Rai3103_06050.
  2-Oxoadipate <=> Glutaryl-CoA. 2-Oxoadipate + CoA + NAD+ <=> Glutaryl-CoA + CO2 + NADH + H+ (R01933, EC 1.2.1.-). Catalysed by dihydrolipoyl dehydrogenase: lpdA.
  Indole <=> L-Tryptophan. L-Serine + Indole <=> L-Tryptophan + H2O (R00674, EC 4.2.1.20). Catalysed by tryptophan synthase alpha chain: Rai3103_13455; tryptophan synthase beta chain: trpB; tryptophan synthase beta chain: Rai3103_03610.
  Urea-1-carboxylate <=> CO2. Urea-1-carboxylate + H2O <=> 2 CO2 + 2 Ammonia (R00005, EC 3.5.1.54). Catalysed by allophanate hydrolase: atzF (Rai3103_05040).
  Propanoyl-CoA <=> (S)-Methylmalonyl-CoA. ATP + Propanoyl-CoA + HCO3- <=> ADP + Orthophosphate + (S)-Methylmalonyl-CoA (R01859, EC 6.4.1.3). Catalysed by acetyl-CoA/propionyl-CoA/long-chain acyl-CoA carboxylase, biotin carboxylase, biotin carboxyl carrier protein: Rai3103_01075; propionyl-CoA/long-chain acyl-CoA carboxylase carboxyl transferase subunit: Rai3103_01045.
  Prephenate <=> 3-(4-Hydroxyphenyl)pyruvate. Prephenate + NAD+ <=> 3-(4-Hydroxyphenyl)pyruvate + CO2 + NADH + H+ (R01728, EC 1.3.1.12). Catalysed by prephenate dehydrogenase: Rai3103_13830.
  (S)-Malate <=> Oxaloacetate. (S)-Malate + Quinone <=> Oxaloacetate + Hydroquinone (R00361, EC 1.1.5.4). Catalysed by malate dehydrogenase (quinone): mqo (Rai3103_16120).
  (S)-Malate <=> Fumarate. (S)-Malate <=> Fumarate + H2O (R01082, EC 4.2.1.2). Catalysed by fumarate hydratase, class I: Rai3103_05995; fumarate hydratase, class II: Rai3103_06375.
  D-Glucose 1-phosphate <=> alpha-D-Glucose 6-phosphate (R00959, EC 5.4.2.2). Catalysed by phosphoglucomutase: Rai3103_13330.
  alpha-D-Glucose 6-phosphate <=> beta-D-Glucose 6-phosphate (R02739, EC 5.1.3.15, 5.3.1.9). Catalysed by glucose-6-phosphate 1-epimerase: Rai3103_08020; glucose-6-phosphate isomerase: Rai3103_08025.
  beta-D-Glucose 6-phosphate <=> D-Glucono-1,5-lactone 6-phosphate. beta-D-Glucose 6-phosphate + NADP+ <=> D-Glucono-1,5-lactone 6-phosphate + NADPH + H+ (R02736, EC 1.1.1.363, 1.1.1.49). Catalysed by glucose-6-phosphate 1-dehydrogenase: Rai3103_11970.
  6-Phospho-D-gluconate <=> D-Ribulose 5-phosphate. 6-Phospho-D-gluconate + NADP+ <=> D-Ribulose 5-phosphate + CO2 + NADPH + H+ (R01528, EC 1.1.1.44). Catalysed by 6-phosphogluconate dehydrogenase: gnd (Rai3103_07270), gndA (Rai3103_12905).
  6-Phospho-D-gluconate <=> D-Ribulose 5-phosphate. 6-Phospho-D-gluconate + NAD+ <=> D-Ribulose 5-phosphate + CO2 + NADH + H+ (R10221, EC 1.1.1.343). Catalysed by 6-phosphogluconate dehydrogenase: gnd, gndA.
  beta-D-Glucose 6-phosphate <=> D-Glucono-1,5-lactone 6-phosphate. beta-D-Glucose 6-phosphate + NAD+ <=> D-Glucono-1,5-lactone 6-phosphate + NADH + H+ (R10907, EC 1.1.1.363). Catalysed by glucose-6-phosphate 1-dehydrogenase: Rai3103_11970.
  alpha-D-Glucose 6-phosphate <=> beta-D-Fructose 6-phosphate (R02740, EC 5.3.1.9). Catalysed by glucose-6-phosphate isomerase: Rai3103_08025.
  alpha-D-Glucose 6-phosphate <=> D-Fructose 6-phosphate (R13199, EC 5.3.1.9). Catalysed by glucose-6-phosphate isomerase: Rai3103_08025.
  D-Glucose 1-phosphate <=> D-Glucose 6-phosphate (R08639, EC 5.4.2.2). Catalysed by phosphoglucomutase: Rai3103_13330.
  D-Glucose 6-phosphate <=> D-Glucose. ATP + D-Glucose <=> ADP + D-Glucose 6-phosphate (R00299, EC 2.7.1.2). Catalysed by glucokinase: Rai3103_06810, Rai3103_08465.
  D-Gluconic acid <=> 6-Phospho-D-gluconate. ATP + D-Gluconic acid <=> ADP + 6-Phospho-D-gluconate (R01737, EC 2.7.1.12). Catalysed by gluconokinase: Rai3103_07260; gluconokinase: Rai3103_08290.
  D-Glucose 6-phosphate <=> D-Fructose 6-phosphate (R00771, EC 5.3.1.9). Catalysed by glucose-6-phosphate isomerase: Rai3103_08025.
  D-Glucose 6-phosphate <=> 1D-myo-Inositol 3-phosphate (R07324, EC 5.5.1.4). Catalysed by myo-inositol-1-phosphate synthase: Rai3103_12350.
  1D-myo-Inositol 3-phosphate <=> myo-Inositol. 1D-myo-Inositol 3-phosphate + H2O <=> myo-Inositol + Orthophosphate (R01187, EC 3.1.3.25). Catalysed by myo-inositol-1(or 4)-monophosphatase: Rai3103_08120.
  myo-Inositol <=> 2,4,6/3,5-Pentahydroxycyclohexanone. myo-Inositol + NAD+ <=> 2,4,6/3,5-Pentahydroxycyclohexanone + NADH + H+ (R01183, EC 1.1.1.18). Catalysed by myo-inositol 2-dehydrogenase / D-chiro-inositol 1-dehydrogenase: Rai3103_04070, iolG (Rai3103_04140), Rai3103_07080.
  Starch <=> D-Glucose 1-phosphate. Starch + Orthophosphate <=> Amylose + D-Glucose 1-phosphate (R02111, EC 2.4.1.1). Catalysed by glycogen phosphorylase: glgP (Rai3103_08510), glgP (Rai3103_13360); 4-alpha-glucanotransferase: malQ (Rai3103_00870).
  Starch <=> Maltose + Dextrin. Starch <=> Dextrin + Maltose (R02112, EC 3.2.1.1, 3.2.1.133). Catalysed by cyclomaltodextrinase / maltogenic alpha-amylase / neopullulanase: Rai3103_03810; maltose alpha-D-glucosyltransferase / alpha-amylase: treS (Rai3103_13350).
  Maltodextrin <=> Maltose. Maltodextrin + H2O <=> Maltose (R11262, EC 3.2.1.1, 3.2.1.133). Catalysed by cyclomaltodextrinase / maltogenic alpha-amylase / neopullulanase: Rai3103_03810; maltose alpha-D-glucosyltransferase / alpha-amylase: treS.
  alpha,alpha-Trehalose <=> D-Glucose. alpha,alpha-Trehalose + Orthophosphate <=> D-Glucose + beta-D-Glucose 1-phosphate (R02727, EC 2.4.1.64). Catalysed by alpha,alpha-trehalose phosphorylase: Rai3103_10140.
  L-Homoserine <=> O-Succinyl-L-homoserine. Succinyl-CoA + L-Homoserine <=> CoA + O-Succinyl-L-homoserine (R01777, EC 2.3.1.46). Catalysed by homoserine O-acetyltransferase/O-succinyltransferase: Rai3103_14375.
  O-Succinyl-L-homoserine <=> Succinate + L-Cystathionine. O-Succinyl-L-homoserine + L-Cysteine <=> L-Cystathionine + Succinate (R03260, EC 2.5.1.48). Catalysed by cystathionine gamma-synthase: Rai3103_16145.
  Succinate <=> Succinyl-CoA. ATP + Succinate + CoA <=> ADP + Orthophosphate + Succinyl-CoA (R00405, EC 6.2.1.5). Catalysed by succinyl-CoA synthetase alpha subunit: sucD (Rai3103_01215); succinyl-CoA synthetase beta subunit: sucC (Rai3103_01220).
  Succinate <=> Fumarate. Quinone + Succinate <=> Hydroquinone + Fumarate (R02164, EC 1.3.5.1). Catalysed by succinate dehydrogenase flavoprotein subunit: sdhA (Rai3103_16205); succinate dehydrogenase iron-sulfur subunit: Rai3103_16200; succinate dehydrogenase cytochrome b subunit: Rai3103_16210.
  Succinate <=> Succinyl-CoA. Succinyl-CoA + Acetate <=> Acetyl-CoA + Succinate (R10343, EC 2.8.3.18). Catalysed by succinyl-CoA:acetate CoA-transferase: Rai3103_08295.
  L-Threonine <=> Glycine. L-Threonine <=> Glycine + Acetaldehyde (R00751, EC 4.1.2.48). Catalysed by threonine aldolase: Rai3103_08625.
  gamma-Carotene <=> Chlorobactene. gamma-Carotene + 2 Acceptor <=> Chlorobactene + 2 Reduced acceptor (R07541, EC 1.3.99.39). Catalysed by carotenoid phi-ring synthase / carotenoid chi-ring synthase: Rai3103_07445.
  beta-Citronellol <=> (R)-(+)-Citronellal. beta-Citronellol + NAD+ <=> (R)-(+)-Citronellal + NADH + H+ (R10125, EC 1.1.1.-). Catalysed by citronellol/citronellal dehydrogenase: Rai3103_12165.
  Fe-coproporphyrin III <=> Coproporphyrin III. Fe-coproporphyrin III + 2 H+ <=> Coproporphyrin III + Fe2+ (R11329, EC 4.99.1.9). Catalysed by protoporphyrin/coproporphyrin ferrochelatase: Rai3103_15330.
  Aminofructose 6-phosphate <=> Iminoerythrose 4-phosphate. Aminofructose 6-phosphate + D-Ribose 5-phosphate <=> Iminoerythrose 4-phosphate + Sedoheptulose 7-phosphate (R06590, EC 2.2.1.1). Catalysed by transketolase: Rai3103_04475, Rai3103_04480, Rai3103_05820, Rai3103_05825, Rai3103_06440, Rai3103_06445, Rai3103_11980.
  AMP <=> ADP. ATP + AMP <=> 2 ADP (R00127, EC 2.7.4.3). Catalysed by adenylate kinase: Rai3103_02430.
  IMP <=> 1-(5'-Phosphoribosyl)-5-formamido-4-imidazolecarboxamide. IMP + H2O <=> 1-(5'-Phosphoribosyl)-5-formamido-4-imidazolecarboxamide (R01127, EC 3.5.4.10). Catalysed by phosphoribosylaminoimidazolecarboxamide formyltransferase / IMP cyclohydrolase: purH (Rai3103_01190).
  Xanthosine 5'-phosphate <=> Xanthine. Xanthosine 5'-phosphate + Diphosphate <=> Xanthine + 5-Phospho-alpha-D-ribose 1-diphosphate (R02142, EC 2.4.2.8). Catalysed by hypoxanthine phosphoribosyltransferase: hpt (Rai3103_09840).
  Xanthosine 5'-phosphate <=> Xanthosine. Xanthosine 5'-phosphate + H2O <=> Xanthosine + Orthophosphate (R02719, EC 3.1.3.5). Catalysed by 5'/3'-nucleotidase: Rai3103_08115, Rai3103_16280.
  L-Asparagine <=> L-Aspartate. L-Asparagine + H2O <=> L-Aspartate + Ammonia (R00485, EC 3.5.1.1). Catalysed by L-asparaginase: Rai3103_06465.
  Sulfate <=> Adenylyl sulfate. ATP + Sulfate <=> Diphosphate + Adenylyl sulfate (R00529, EC 2.7.7.4). Catalysed by sulfate adenylyltransferase subunit 1: Rai3103_14460; sulfate adenylyltransferase subunit 2: cysD (Rai3103_14455).
  N-Acetylornithine <=> L-Ornithine. N-Acetylornithine + H2O <=> Acetate + L-Ornithine (R00669, EC 3.5.1.16). Catalysed by acetylornithine deacetylase: argE (Rai3103_16310).
  (S)-Lactate <=> Pyruvate. (S)-Lactate + NAD+ <=> Pyruvate + NADH + H+ (R00703, EC 1.1.1.27). Catalysed by L-lactate dehydrogenase: Rai3103_06195.
  Ethanol <=> Acetaldehyde. Ethanol + NADP+ <=> Acetaldehyde + NADPH + H+ (R00746, EC 1.1.1.2). Catalysed by alcohol dehydrogenase (NADP+): Rai3103_05875, Rai3103_08405.
  Ethanol <=> Acetaldehyde. Ethanol + NAD+ <=> Acetaldehyde + NADH + H+ (R00754, EC 1.1.1.1). Catalysed by alcohol dehydrogenase, propanol-preferring: Rai3103_03375, Rai3103_10745.
  5-Phosphoribosylamine <=> 5-Phospho-alpha-D-ribose 1-diphosphate. 5-Phosphoribosylamine + Diphosphate + L-Glutamate <=> L-Glutamine + 5-Phospho-alpha-D-ribose 1-diphosphate + H2O (R01072, EC 2.4.2.14). Catalysed by amidophosphoribosyltransferase: Rai3103_09385.
  L-Leucine <=> 4-Methyl-2-oxopentanoate. L-Leucine + 2-Oxoglutarate <=> 4-Methyl-2-oxopentanoate + L-Glutamate (R01090, EC 2.6.1.42). Catalysed by branched-chain amino acid aminotransferase: Rai3103_15745.
  Butanoyl-CoA <=> Crotonoyl-CoA. Butanoyl-CoA + FAD <=> FADH2 + Crotonoyl-CoA (R01175, EC 1.3.3.6). Catalysed by acyl-CoA oxidase: Rai3103_01380.
  alpha-D-Glucose <=> beta-D-Glucose (R01602, EC 5.1.3.3). Catalysed by aldose 1-epimerase: Rai3103_04315, Rai3103_05905.
  beta-D-Glucose <=> beta-D-Glucose 6-phosphate. ATP + beta-D-Glucose <=> ADP + beta-D-Glucose 6-phosphate (R01600, EC 2.7.1.2). Catalysed by glucokinase: Rai3103_06810, Rai3103_08465.
  beta-D-Glucose <=> beta-D-Glucose 6-phosphate. Polyphosphate + beta-D-Glucose <=> Polyphosphate + beta-D-Glucose 6-phosphate (R02187, EC 2.7.1.63). Catalysed by polyphosphate glucokinase: Rai3103_04390, Rai3103_08085.
  Apo-[acyl-carrier protein] <=> Acyl-carrier protein. CoA + Apo-[acyl-carrier protein] <=> Adenosine 3',5'-bisphosphate + Acyl-carrier protein (R01625, EC 2.7.8.7). Catalysed by holo-[acyl-carrier protein] synthase: Rai3103_02275.
  alpha-D-Glucose <=> alpha-D-Glucose 6-phosphate. ATP + alpha-D-Glucose <=> ADP + alpha-D-Glucose 6-phosphate (R01786, EC 2.7.1.2). Catalysed by glucokinase: Rai3103_06810, Rai3103_08465.
  alpha-D-Glucose <=> alpha-D-Glucose 6-phosphate. Polyphosphate + alpha-D-Glucose <=> Polyphosphate + alpha-D-Glucose 6-phosphate (R02189, EC 2.7.1.63). Catalysed by polyphosphate glucokinase: Rai3103_04390, Rai3103_08085.
  N-Acetylornithine <=> N-Acetyl-L-glutamate 5-semialdehyde. N-Acetylornithine + 2-Oxoglutarate <=> N-Acetyl-L-glutamate 5-semialdehyde + L-Glutamate (R02283, EC 2.6.1.11). Catalysed by acetylornithine/N-succinyldiaminopimelate aminotransferase: Rai3103_15935.
  Prunasin <=> Mandelonitrile. Prunasin + H2O <=> Mandelonitrile + D-Glucose (R02558, EC 3.2.1.21). Catalysed by beta-glucosidase: Rai3103_04415, Rai3103_09825.
  Long-chain acyl-CoA <=> Long-chain alcohol. Long-chain acyl-CoA + 2 NADPH + 2 H+ <=> Long-chain alcohol + 2 NADP+ + CoA (R10104, EC 1.2.1.84). Catalysed by alcohol-forming fatty acyl-CoA reductase: Rai3103_13550.
  Long-chain alcohol <=> Wax ester. Long-chain acyl-CoA + Long-chain alcohol <=> CoA + Wax ester (R13459, EC 2.3.1.75). Catalysed by wax synthase / diacylglycerol O-acyltransferase: Rai3103_02215.
  Prunasin <=> Amygdalin. Prunasin + D-Glucose <=> Amygdalin + H2O (R02985, EC 3.2.1.21). Catalysed by beta-glucosidase: Rai3103_04415, Rai3103_09825.
  (S)-3-Hydroxybutanoyl-CoA <=> Crotonoyl-CoA. (S)-3-Hydroxybutanoyl-CoA <=> Crotonoyl-CoA + H2O (R03026, EC 4.2.1.17). Catalysed by enoyl-CoA hydratase: Rai3103_03290.
  Links (S)-2-Methylbutanoyl-CoA and CoA. (S)-2-Methylbutanoyl-CoA + Enzyme N6-(dihydrolipoyl)lysine <=> CoA + [Dihydrolipoyllysine-residue (2-methylpropanoyl)transferase] S-(2-methylbutanoyl)dihydrolipoyllysine (R03174, EC 2.3.1.168). Catalysed by 2-oxoisovalerate dehydrogenase E2 component (dihydrolipoyl transacylase): Rai3103_07725.
  5-Phosphoribosylamine <=> 5'-Phosphoribosylglycinamide. ATP + 5-Phosphoribosylamine + Glycine <=> ADP + Orthophosphate + 5'-Phosphoribosylglycinamide (R04144, EC 6.3.4.13). Catalysed by phosphoribosylamine---glycine ligase: purD (Rai3103_09270).
  5'-Phosphoribosylglycinamide <=> 5'-Phosphoribosyl-N-formylglycinamide. 10-Formyltetrahydrofolate + 5'-Phosphoribosylglycinamide <=> Tetrahydrofolate + 5'-Phosphoribosyl-N-formylglycinamide (R04325, EC 2.1.2.2). Catalysed by phosphoribosylglycinamide formyltransferase 1: Rai3103_01195.
  5'-Phosphoribosyl-N-formylglycinamide <=> 2-(Formamido)-N1-(5'-phosphoribosyl)acetamidine. ATP + 5'-Phosphoribosyl-N-formylglycinamide + L-Glutamine + H2O <=> ADP + Orthophosphate + 2-(Formamido)-N1-(5'-phosphoribosyl)acetamidine + L-Glutamate (R04463, EC 6.3.5.3). Catalysed by phosphoribosylformylglycinamidine synthase subunit PurS: purS (Rai3103_09290); phosphoribosylformylglycinamidine synthase subunit PurQ / glutaminase: purQ.
  2-(Formamido)-N1-(5'-phosphoribosyl)acetamidine <=> Aminoimidazole ribotide. ATP + 2-(Formamido)-N1-(5'-phosphoribosyl)acetamidine <=> ADP + Orthophosphate + Aminoimidazole ribotide (R04208, EC 6.3.3.1). Catalysed by phosphoribosylformylglycinamidine cyclo-ligase: Rai3103_09390.
  Aminoimidazole ribotide <=> 5-Carboxyamino-1-(5-phospho-D-ribosyl)imidazole. ATP + Aminoimidazole ribotide + HCO3- <=> ADP + Orthophosphate + 5-Carboxyamino-1-(5-phospho-D-ribosyl)imidazole (R07404, EC 6.3.4.18). Catalysed by 5-(carboxyamino)imidazole ribonucleotide synthase: Rai3103_01025.
  1-(5'-Phosphoribosyl)-5-amino-4-(N-succinocarboxamide)-imidazole <=> 1-(5'-Phosphoribosyl)-5-amino-4-imidazolecarboxamide. 1-(5'-Phosphoribosyl)-5-amino-4-(N-succinocarboxamide)-imidazole <=> Fumarate + 1-(5'-Phosphoribosyl)-5-amino-4-imidazolecarboxamide (R04559, EC 4.3.2.2). Catalysed by adenylosuccinate lyase: Rai3103_09275.
  1-(5'-Phosphoribosyl)-5-amino-4-imidazolecarboxamide <=> 1-(5'-Phosphoribosyl)-5-formamido-4-imidazolecarboxamide. 10-Formyltetrahydrofolate + 1-(5'-Phosphoribosyl)-5-amino-4-imidazolecarboxamide <=> Tetrahydrofolate + 1-(5'-Phosphoribosyl)-5-formamido-4-imidazolecarboxamide (R04560, EC 2.1.2.3). Catalysed by phosphoribosylaminoimidazolecarboxamide formyltransferase / IMP cyclohydrolase: purH.
  (2S,3S)-3-Hydroxy-2-methylbutanoyl-CoA <=> 2-Methylbut-2-enoyl-CoA. (2S,3S)-3-Hydroxy-2-methylbutanoyl-CoA <=> 2-Methylbut-2-enoyl-CoA + H2O (R04204, EC 4.2.1.17). Catalysed by enoyl-CoA hydratase: Rai3103_03290.
  2-Octaprenyl-6-methoxy-1,4-benzoquinone <=> 2-Octaprenyl-3-methyl-6-methoxy-1,4-benzoquinone. 2-Octaprenyl-6-methoxy-1,4-benzoquinone + S-Adenosyl-L-methionine <=> 2-Octaprenyl-3-methyl-6-methoxy-1,4-benzoquinone + S-Adenosyl-L-homocysteine (R04990). Catalysed by demethylmenaquinone methyltransferase / 2-methoxy-6-polyprenyl-1,4-benzoquinol methylase: Rai3103_02955.
  Very-long-chain acyl-CoA <=> Very-long-chain alpha-carboxyacyl-CoA. ATP + Very-long-chain acyl-CoA + HCO3- <=> ADP + Orthophosphate + Very-long-chain alpha-carboxyacyl-CoA (R13256, EC 6.4.1.-). Catalysed by acetyl-CoA/propionyl-CoA/long-chain acyl-CoA carboxylase, biotin carboxylase, biotin carboxyl carrier protein: Rai3103_01075; propionyl-CoA/long-chain acyl-CoA carboxylase carboxyl transferase subunit: Rai3103_01045.
  Links Very-long-chain acyl-[acyl-carrier protein] and Very-long-chain trans-2-enoyl-[acyl-carrier protein]. Very-long-chain acyl-[acyl-carrier protein] + NAD+ <=> Very-long-chain trans-2-enoyl-[acyl-carrier protein] + NADH + H+ (R13265, EC 1.3.1.118). Catalysed by meromycolic acid enoyl-[acyl-carrier protein] reductase: fabI.
  Links Sinigrin and Sinigrin-6-phosphate. Sinigrin + Protein N(pi)-phospho-L-histidine <=> Sinigrin-6-phosphate + Protein histidine (R13791, EC 2.7.1.-). Catalysed by beta-glucoside PTS system EIICBA component: Rai3103_01875, Rai3103_08675.
  UDP-glucose <=> D-Glucose 1-phosphate. UTP + D-Glucose 1-phosphate <=> Diphosphate + UDP-glucose (R00289, EC 2.7.7.9). Catalysed by UTP--glucose-1-phosphate uridylyltransferase: Rai3103_04310, Rai3103_10385.
  D-Fructose <=> D-Fructose 6-phosphate. ATP + D-Fructose <=> ADP + D-Fructose 6-phosphate (R00760, EC 2.7.1.4). Catalysed by fructokinase: Rai3103_11670.
  Sucrose <=> D-Fructose. Sucrose + H2O <=> D-Fructose + D-Glucose (R00801, EC 3.2.1.20). Catalysed by alpha-glucosidase: Rai3103_00250.
  UDP-glucose <=> alpha,alpha'-Trehalose 6-phosphate. UDP-glucose + alpha-D-Glucose 6-phosphate <=> UDP + alpha,alpha'-Trehalose 6-phosphate (R02737, EC 2.4.1.15). Catalysed by trehalose 6-phosphate synthase: Rai3103_12675.
  alpha,alpha'-Trehalose 6-phosphate <=> alpha,alpha-Trehalose. alpha,alpha'-Trehalose 6-phosphate + H2O <=> alpha,alpha-Trehalose + Orthophosphate (R02778, EC 3.1.3.12). Catalysed by trehalose 6-phosphate phosphatase: otsB (Rai3103_12680).
  Links UDP-glucose and UDP-6-sulfoquinovose. UDP-glucose + Sulfite <=> UDP-6-sulfoquinovose + H2O (R05775, EC 3.13.1.1). Catalysed by UDP-sulfoquinovose synthase: Rai3103_09740.
  (S)-3-Methyl-2-oxopentanoic acid + Enzyme N6-(lipoyl)lysine <=> [Dihydrolipoyllysine-residue (2-methylpropanoyl)transferase] S-(2-methylbutanoyl)dihydrolipoyllysine + CO2 (R04225, EC 1.2.4.4). Catalysed by 2-oxoisovalerate dehydrogenase E1 component subunit alpha: Rai3103_07715; 2-oxoisovalerate dehydrogenase E1 component subunit beta: Rai3103_07720.
  Prephytoene diphosphate <=> all-trans-Phytoene + Diphosphate (R07270, EC 2.5.1.32). Catalysed by 15-cis-phytoene synthase: Rai3103_07465.
  Enzyme N6-(dihydrolipoyl)lysine + NAD+ <=> Enzyme N6-(lipoyl)lysine + NADH + H+ (R07618, EC 1.8.1.4). Catalysed by dihydrolipoyl dehydrogenase: lpdA.
  Long-chain acyl-[acyl-carrier protein] + NAD+ <=> Long-chain trans-2-enoyl-[acyl-carrier protein] + NADH + H+ (R13261, EC 1.3.1.118). Catalysed by meromycolic acid enoyl-[acyl-carrier protein] reductase: fabI.
  Sinigrin-6-phosphate + H2O <=> Allyl isothiocyanate + Sulfate + D-Glucose 6-phosphate (R13792, EC 3.2.1.86). Catalysed by 6-phospho-beta-glucosidase: Rai3103_01880.

## Other genes on the map
  Rai3103_08330: pyruvate, phosphate dikinase [K01006; EC 2.7.9.1]

## Modules complete in this genome
  Valine/isoleucine biosynthesis, pyruvate => valine / 2-oxobutanoate => isoleucine (M00019)
  Cysteine biosynthesis, serine => cysteine (M00021)
  Phenylalanine biosynthesis, chorismate => phenylpyruvate => phenylalanine (M00024)
  Pantothenate biosynthesis, valine/L-aspartate => pantothenate (M00119)
  Leucine biosynthesis, 2-oxoisovalerate => 2-oxoisocaproate (M00432)
  dTDP-L-Rha biosynthesis, Glc-1P => dTDP-L-Rha (M00793)

## Related pathways
  Glycolysis / Gluconeogenesis; Citrate cycle (TCA cycle); Pentose phosphate pathway; Ascorbate and aldarate metabolism; Mycolic acid biosynthesis; Ubiquinone and other terpenoid-quinone biosynthesis; Arginine biosynthesis; Purine metabolism; Alanine, aspartate and glutamate metabolism; Glycine, serine and threonine metabolism; Monobactam biosynthesis; Cysteine and methionine metabolism; Valine, leucine and isoleucine degradation; Valine, leucine and isoleucine biosynthesis; Lysine biosynthesis; Carbapenem biosynthesis; Histidine metabolism; Tryptophan metabolism; Phenylalanine, tyrosine and tryptophan biosynthesis; Novobiocin biosynthesis; Cyanoamino acid metabolism; Starch and sucrose metabolism; Streptomycin biosynthesis; Polyketide sugar unit biosynthesis; Acarbose and validamycin biosynthesis; Glycerophospholipid metabolism; alpha-Linolenic acid metabolism; Glyoxylate and dicarboxylate metabolism; Butanoate metabolism; Riboflavin metabolism; Pantothenate and CoA biosynthesis; Porphyrin metabolism; Terpenoid backbone biosynthesis; Carotenoid biosynthesis; Biosynthesis of various plant secondary metabolites
